A KEGG organism pathway
Organism: Pseudoalteromonas espejiana (Prokaryotes > Bacteria > other Gammaproteobacteria > Pseudoalteromonas)
Genes are placed on KEGG's reference pathway by orthology. The organism may not use every step.

Reaction sequence 1
(1) Sulfate => Adenylyl sulfate. ATP + Sulfate <=> Diphosphate + Adenylyl sulfate (R00529, EC 2.7.7.4). Catalysed by sulfate adenylyltransferase subunit 1: cysN (PESP_a0285); sulfate adenylyltransferase subunit 2: cysD (PESP_a0286).
(2) Adenylyl sulfate => 3'-Phosphoadenylyl sulfate. ATP + Adenylyl sulfate <=> ADP + 3'-Phosphoadenylyl sulfate (R00509, EC 2.7.1.25). Catalysed by adenylylsulfate kinase: cysC (PESP_a0283).
(3) 3'-Phosphoadenylyl sulfate => Sulfite. Thioredoxin + 3'-Phosphoadenylyl sulfate <=> Thioredoxin disulfide + Sulfite + Adenosine 3',5'-bisphosphate (R02021, EC 1.8.4.8). Catalysed by phosphoadenosine phosphosulfate reductase: cysH (PESP_a0199).
(4) Sulfite => Hydrogen sulfide. Hydrogen sulfide + 3 NADP+ + 3 H2O <=> Sulfite + 3 NADPH + 3 H+ (R00858, EC 1.8.1.2). Catalysed by sulfite reductase (NADPH) flavoprotein alpha-component: cysJ (PESP_a0196); sulfite reductase (NADPH) hemoprotein beta-component: cysI (PESP_a0197).

Further reactions
Hydrogen sulfide => L-Cysteine. O-Acetyl-L-serine + Hydrogen sulfide <=> L-Cysteine + Acetate (R00897, EC 2.5.1.47). Catalysed by cysteine synthase: cysK (PESP_a1451).

Name of this pathway: Sulfur cycle - Pseudoalteromonas espejiana
KEGG pathway pea01320
Class: Pathway map

Modules complete in this genome
Cysteine biosynthesis, serine => cysteine (M00021)
Assimilatory sulfate reduction, sulfate => H2S (M00176)
